One subsystem of ICLAU Benito-Vaquerizo (cobra) (asuazos/Tesis_DIB), a genome-scale metabolic model of an organism or community that the file does not name: 13 reactions and 9 genes.
The model file names no subsystems; reactions are grouped by the subsystem or pathway that their identifiers have in BiGG, VMH, KEGG or MetaCyc, so a group may be only a fragment of its pathway.

1. GTP 7,8-8,9-dihydrolase, EC 3.5.4.16
   GTP + H2O => Formamidopyrimidine nucleoside triphosphate  (cytosol_auto)
   Genes: CAETHG_RS13405

2. Formamidopyrimidine nucleoside triphosphate 7,8-8,9-dihydrolase, EC 3.5.4.16
   H2O + Formamidopyrimidine nucleoside triphosphate <=> Formate + H+ + 2,5-Diaminopyrimidine nucleoside triphosphate  (cytosol_auto)
   Genes: CAETHG_RS13405

3. GTP 7,8-8,9-dihydrolase, EC 3.5.4.16
   2,5-Diaminopyrimidine nucleoside triphosphate <=> 2,5-Diamino-6-(5'-triphosphoryl-3',4'-trihydroxy-2'-oxopentyl)- amino-4-oxopyrimidine  (cytosol_auto)
   Genes: CAETHG_RS13405

4. 2-Amino-4-hydroxy-6-(erythro-1,2,3-trihydroxypropyl), EC 3.5.4.16
   2,5-Diamino-6-(5'-triphosphoryl-3',4'-trihydroxy-2'-oxopentyl)- amino-4-oxopyrimidine => H2O + 7,8-Dihydroneopterin 3'-triphosphate  (cytosol_auto)
   Genes: CAETHG_RS13405

5. 2-Amino-4-hydroxy-6-(erythro-1,2,3-trihydroxypropyl), EC 3.1.3.1
   3 H2O + 7,8-Dihydroneopterin 3'-triphosphate => 3 H+ + 3 Phosphate + Dihydroneopterin  (cytosol_auto)
   Genes: CAETHG_RS13410

6. 2-Amino-4-hydroxy-6-(D-erythro-1,2,3-trihydroxypropyl)-7,8-, EC 4.1.2.25
   Dihydroneopterin <=> Glycolaldehyde + 6-hydroxymethyl dihydropterin  (cytosol_auto)
   Genes: CAETHG_RS13415

7. 2-Amino-4-hydroxy-6-hydroxymethyl-7,8-dihydropteridine:4-, EC 2.5.1.15
   ABEE + 6-hydroxymethyl dihydropterin <=> H2O + Dihydropteroate  (cytosol_auto)
   Genes: CAETHG_RS13400

8. 7,8-dihydropteroate:L-glutamate ligase (ADP-forming), EC 6.3.2.12, 6.3.2.17
   ATP + L-Glutamate + Dihydropteroate => ADP + H+ + Phosphate + Dihydrofolate  (cytosol_auto)
   Genes: CAETHG_RS06580 and CAETHG_RS06580

9. ATP:2-amino-4-hydroxy-6-hydroxymethyl-7,8-dihydropteridine, EC 2.7.6.3
   ATP + 6-hydroxymethyl dihydropterin => AMP + 2-Amino-4-hydroxy-6-hydroxymethyl-7-8-dihydropteridinediphosphate  (cytosol_auto)
   Genes: CAETHG_RS13415

10. 2-Amino-4-hydroxy-6-hydroxymethyl-7,8-dihydropteridine-, EC 2.5.1.15
   ABEE + 2-Amino-4-hydroxy-6-hydroxymethyl-7-8-dihydropteridinediphosphate => diphosphate(4-) + Dihydropteroate  (cytosol_auto)
   Genes: CAETHG_RS13400

11. chorismate:L-glutamine aminotransferase, EC 2.6.1.85
   L-Glutamine + Chorismate <=> L-Glutamate + ADC  (cytosol_auto)
   Genes: CAETHG_RS07250 or CAETHG_RS07255 or CAETHG_RS18180

12. Tetrahydrofolate:L-glutamate gamma-ligase (ADP-forming), EC 6.3.2.17
   ATP + L-Glutamate + Tetrahydrofolate => ADP + H+ + Phosphate + THF-L-glutamate  (cytosol_auto)
   Genes: CAETHG_RS06580 and CAETHG_RS06580

13. 4-amino-4-deoxychorismate pyruvate-lyase, EC 4.1.3.38
   ADC => H+ + Pyruvate + ABEE  (cytosol_auto)
   Genes: CAETHG_RS07245

Subsystem: Folate biosynthesis